KBase model GCF_000012145.1: Streptomycin biosynthesis
Organism: Rickettsia felis Marseille-URRWFXCal2
6 reactions and 1 gene.
The model file names no subsystems; reactions are grouped by the subsystem or pathway that their identifiers have in BiGG, VMH, KEGG or MetaCyc, so a group may be only a fragment of its pathway.

1. 1D-myo-Inositol 3-phosphate phosphohydrolase (rxn00883_c0), EC 3.1.3.25
   H2O + Inositol 3-phosphate → Phosphate + L-Inositol  (cytosol)
   Genes: RF_RS05590

2. myo-Inositol:NAD+ 2-oxidoreductase (rxn00879_c0), EC 1.1.1.18
   NAD + L-Inositol → NADH + H+ + 2-Inosose  (cytosol)

3. dTTP:alpha-D-glucose-1-phosphate thymidylyltransferase (rxn01675_c0), EC 2.7.7.24
   Glucose-1-phosphate + TTP → PPi + dTDPglucose  (cytosol)

4. dTDPglucose 4,6-hydro-lyase (rxn01997_c0), EC 4.2.1.46
   dTDPglucose → H2O + dTDP-4-oxo-6-deoxy-D-glucose  (cytosol)

5. dTDP-4-dehydro-6-deoxy-D-glucose 3,5-epimerase (rxn02000_c0), EC 5.1.3.13
   dTDP-4-oxo-6-deoxy-D-glucose → dTDP-4-oxo-L-rhamnose  (cytosol)

6. dTDP-6-deoxy-L-mannose:NADP+ 4-oxidoreductase (rxn02003_c0), EC 1.1.1.133
   NADPH + H+ + dTDP-4-oxo-L-rhamnose → NADP + dTDP-rhamnose  (cytosol)